One subsystem of Path2Models BMID000000140320, a genome-scale metabolic model of Listeria monocytogenes serotype 1/2a (strain 08-5578): 26 reactions and 48 genes.
The model assigns no subsystems; reactions are grouped by the KEGG pathway of their KEGG reaction, so a group may be only a fragment of its pathway. Arrows are two-way because the pipeline did not curate directions.

- (6S)-5,6,7,8-tetrahydrofolate + N-formylmethionyl-tRNA(fMet) <=> 10-formyltetrahydrofolate(2-) + Met-tRNA(Met) in the intracellular. 10-Formyltetrahydrofolate:L-methionyl-tRNA N-formyltransferase (EC 2.1.2.9), encoded by LM5578_2025.
- H(+) + diphosphate(3-) + AMP + Met-tRNA(Met) <=> ATP + L-methionine zwitterion + tRNA(Met) in the intracellular. L-Methionine:tRNAMet ligase (AMP-forming) (EC 6.1.1.10), encoded by LM5578_2841 or MetaCyc_GJ8G_2901_MONOMER.
- H(+) + ATP + L-cysteine zwitterion + tRNA(Cys) <=> diphosphate(3-) + AMP + L-cysteinyl-tRNA(Cys) in the intracellular. L-Cysteine:tRNA(Cys) ligase (AMP-forming) (EC 6.1.1.16), encoded by LM5578_0281 or MetaCyc_GJ8G_285_MONOMER.
- H(+) + diphosphate(3-) + AMP + L-isoleucyl-tRNA(Ile) <=> L-isoleucine zwitterion + ATP + tRNA(Ile) in the intracellular. L-Isoleucine:tRNA(Ile) ligase (AMP-forming) (EC 6.1.1.5), encoded by LM5578_2221 or MetaCyc_GJ8G_2251_MONOMER.
- H(+) + diphosphate(3-) + AMP + Asn-tRNA(Asn) <=> L-asparagine zwitterion + ATP + tRNA(Asn) in the intracellular. L-Asparagine:tRNA(Asn) ligase (AMP-forming) (EC 6.1.1.22), encoded by LM5578_2097 or MetaCyc_GJ8G_2127_MONOMER.
- ATP + L-aspartate(1-) + tRNA(Asn) <=> diphosphate(3-) + AMP + L-aspartyl-tRNA(Asn) in the intracellular. L-Aspartate:tRNAAsp ligase (AMP-forming) (EC 6.1.1.-, 6.1.1.23), encoded by MetaCyc_GJ8G_2127_MONOMER.
- ATP + L-aspartate(1-) + tRNA(Asp) <=> diphosphate(3-) + AMP + L-aspartyl-tRNA(Asn) in the intracellular. L-Aspartate:tRNA(Asp) ligase (AMP-forming) (EC 6.1.1.12, 6.1.1.23), encoded by LM5578_1664 or MetaCyc_GJ8G_1667_MONOMER.
- H2O + ATP + L-glutamine zwitterion + L-aspartyl-tRNA(Asn) <=> 2 H(+) + ADP + L-glutamate + Asn-tRNA(Asn) + phosphate in the intracellular. Asp-tRNA(Asn):L-glutamine amido-ligase (ADP-forming) (EC 6.3.5.6), encoded by LM5578_1954 or LM5578_1955 or LM5578_1956 or MetaCyc_GJ8G_1982_MONOMER.
- H2O + ATP + L-glutamine zwitterion + L-glutamyl-tRNA(Glu) <=> 2 H(+) + ADP + L-glutamate + Gln-tRNA(Gln) + phosphate in the intracellular. Glu-tRNA(Gln):L-glutamine amido-ligase(ADP-forming) (EC 6.3.5.7), encoded by LM5578_1954 or LM5578_1955 or LM5578_1956 or MetaCyc_GJ8G_1981_MONOMER or MetaCyc_GJ8G_1982_MONOMER or MetaCyc_GJ8G_1983_MONOMER.
- H(+) + diphosphate(3-) + AMP + Gln-tRNA(Gln) <=> ATP + L-glutamine zwitterion + tRNA(Gln) in the intracellular. L-Glutamine:tRNA(Gln) ligase (AMP-forming) (EC 6.1.1.18), no gene assigned.
- H(+) + ATP + tRNA(Gln) + L-glutamate <=> diphosphate(3-) + AMP + L-glutamyl-tRNA(Glu) in the intracellular. L-Glutamate:tRNA(Gln) ligase (AMP-forming) (EC 6.1.1.24), encoded by LM5578_0279 or MetaCyc_GJ8G_283_MONOMER.
- ATP + L-glutamate + tRNA(Glu) <=> diphosphate(3-) + AMP + L-glutamyl-tRNA(Glu) in the intracellular. L-glutamate:tRNA(Glu) ligase (AMP-forming) (EC 6.1.1.17, 6.1.1.24), encoded by LM5578_0279.
- H(+) + diphosphate(3-) + AMP + L-histidyl-tRNA(His) <=> L-histidine zwitterion + ATP + tRNA(His) in the intracellular. L-Histidine:tRNA(His) ligase (AMP-forming) (EC 6.1.1.21), encoded by LM5578_1665 or MetaCyc_GJ8G_1668_MONOMER.
- H(+) + diphosphate(3-) + AMP + L-phenylalanyl-tRNA(Phe) <=> ATP + tRNA(Phe) + L-phenylalanine in the intracellular. L-Phenylalanine:tRNA(Ala) ligase (AMP-forming) (EC 6.1.1.20), encoded by LM5578_1294 or LM5578_1295 or MetaCyc_GJ8G_1298_MONOMER or MetaCyc_GJ8G_1299_MONOMER.
- 2 H(+) + diphosphate(3-) + AMP + Arg-tRNA(Arg) <=> ATP + L-argininium(1+) + tRNA(Arg) in the intracellular. L-Arginine:tRNA(Arg) ligase (AMP-forming) (EC 6.1.1.19), encoded by LM5578_2756 or MetaCyc_GJ8G_2811_MONOMER.
- H(+) + diphosphate(3-) + AMP + glycyl-tRNA(Gly) <=> glycine + ATP + tRNA(Gly) in the intracellular. glycine:tRNA(Gly) ligase (AMP-forming) (EC 6.1.1.14), encoded by LM5578_1600 or LM5578_1601 or MetaCyc_GJ8G_1604_MONOMER.
- H(+) + diphosphate(3-) + AMP + L-seryl-tRNA(Ser) <=> ATP + L-serine + tRNA(Ser) in the intracellular. L-Serine:tRNA(Ser) ligase (AMP-forming) (EC 6.1.1.11), encoded by LM5578_0112 or MetaCyc_GJ8G_113_MONOMER.
- H(+) + ATP + L-serine + tRNA(Sec) <=> diphosphate(3-) + AMP + L-seryl-tRNA(Sec) in the intracellular. L-serine:tRNASec ligase (AMP-forming) (EC 6.1.1.11), encoded by LM5578_0112 or MetaCyc_GJ8G_113_MONOMER.
- H(+) + diphosphate(3-) + AMP + L-valyl-tRNA(Val) <=> L-valine zwitterion + ATP + tRNA(Val) in the intracellular. L-Valine:tRNAVal ligase (AMP-forming) (EC 6.1.1.9), encoded by LM5578_1698 or MetaCyc_GJ8G_1701_MONOMER.
- H(+) + diphosphate(3-) + AMP + Ala-tRNA(Ala) <=> ATP + L-alanine zwitterion + tRNA(Ala) in the intracellular. L-Alanine:tRNA(Ala) ligase (AMP-forming) (EC 6.1.1.7), encoded by LM5578_1649 or MetaCyc_GJ8G_1652_MONOMER.
- H(+) + ATP + L-lysinium(1+) + MNXM95609 <=> diphosphate(3-) + AMP + L-lysyl-tRNA(Lys) in the intracellular. L-Lysine:tRNALys ligase (AMP-forming) (EC 6.1.1.6), encoded by LM5578_2789 or MetaCyc_GJ8G_2849_MONOMER.
- H(+) + diphosphate(3-) + AMP + Leu-tRNA(Leu) <=> L-leucine zwitterion + ATP + tRNA(Leu) in the intracellular. L-Leucine:tRNA(Leu) ligase (AMP-forming) (EC 6.1.1.4), encoded by LM5578_1807 or MetaCyc_GJ8G_1810_MONOMER.
- H(+) + diphosphate(3-) + AMP + L-threonyl-tRNA(Thr) <=> L-threonine zwitterion + ATP + tRNA(Thr) in the intracellular. L-Threonine:tRNA(Thr) ligase (AMP-forming) (EC 6.1.1.3), encoded by LM5578_1705 or MetaCyc_GJ8G_1708_MONOMER.
- H(+) + diphosphate(3-) + AMP + L-tryptophyl-tRNA(Trp) <=> ATP + tRNA(Trp) + L-tryptophan zwitterion in the intracellular. L-Tryptophan -tRNA(Trp) ligase (AMP-forming) (EC 6.1.1.2), encoded by LM5578_2401 or MetaCyc_GJ8G_2437_MONOMER.
- H(+) + diphosphate(3-) + AMP + L-tyrosyl-tRNA(Tyr) <=> ATP + L-tyrosine zwitterion + tRNA(Tyr) in the intracellular. L-Tyrosine:tRNA(Tyr) ligase (AMP-forming) (EC 6.1.1.1), encoded by LM5578_1745 or MetaCyc_GJ8G_1748_MONOMER.
- H(+) + diphosphate(3-) + AMP + L-prolyl-tRNA(Pro) <=> L-proline + ATP + tRNA(Pro) in the intracellular. L-proline:tRNA(Pro) ligase (AMP-forming) (EC 6.1.1.15), encoded by LM5578_1458 or MetaCyc_GJ8G_1462_MONOMER.

Subsystem: Aminoacyl-tRNA biosynthesis